28080.85 (emmamglass/PATHGENN): Biotin metabolism
Organism: Campylobacter upsaliensis
7 reactions and 6 genes.
The model file names no subsystems; reactions are grouped by the subsystem or pathway that their identifiers have in BiGG, VMH, KEGG or MetaCyc, so a group may be only a fragment of its pathway.
The model names genes by KEGG entries, such as cux:CUP3940_0694. These are probably homologs, not this organism's own genes.

- O-[S-(6-methoxycarbonylhexanoyl)pantetheine-4'-phosphoryl]-L-serine(1-) residue + H2O <-> 7-Hydroxy-7-oxoheptanoyl-[acyl-carrier protein] + Methanol in the cytosol. Pimelyl-[Acyl-Carrier Protein] Methyl Ester Hydrolase (EC 3.1.1.85), encoded by cux:CUP3940_0694.
- BIOT + ATP -> Biotinyl-5-AMP + PPi in the cytosol. Biotin:CoA ligase (AMP-forming) (EC 6.2.1.11, 6.3.4.10, 6.3.4.11), encoded by cux:CUP3940_1589.
- Apo-[carboxylase] + Biotinyl-5-AMP <-> AMP + 2 H+ + Holo-[carboxylase] in the cytosol. Biotinyl-5'-AMP:apo-[carboxylase] ligase (AMP-forming) (EC 6.3.4.10, 6.3.4.11, 6.3.4.15), encoded by cux:CUP3940_1589.
- Pimeloyl-CoA + L-Alanine + H+ <-> 8-Amino-7-oxononanoate + CoA + CO2 in the cytosol. 6-Carboxyhexanoyl-Coa:L-Alanine C-Carboxyhexanoyltransferase (Decarboxylating) (EC 2.3.1.47), encoded by cux:CUP3940_0693.
- 8-Amino-7-oxononanoate + S-Adenosyl-L-methionine <-> 7-8-Diaminononanoate + S-Adenosyl-4-methylthio-2-oxobutanoate in the cytosol. 7,8-diaminonanoate transaminase (EC 2.6.1.62), encoded by cux:CUP3940_0899.
- ATP + CO2 + 7-8-Diaminononanoate -> Dethiobiotin + ADP + Phosphate + 3 H+ in the cytosol. 7,8-Diaminononanoate:carbon-dioxide cyclo-ligase (EC 6.3.3.3), encoded by cux:CUP3940_0900.
- S-Adenosyl-L-methionine + Malonyl-CoA <-> Malonyl-CoA methyl ester + S-Adenosyl-homocysteine in the cytosol. S-Adenosyl-L-Methionine:Malonyl-Coa O-Methyltransferase (EC 2.1.1.197), encoded by cux:CUP3940_0695.

Genes: cux:CUP3940_0694, cux:CUP3940_0899, cux:CUP3940_0900, cux:CUP3940_1589, cux:CUP3940_0693, cux:CUP3940_0695